One subsystem of Oxford Tomato Core Model (cropsinsilico/ODE_FBA_Photosynthesis2021), a genome-scale metabolic model of an organism or community that the file does not name: 4 reactions.

reaction | equation | compartment | EC | gene rule | PMID
PROPCOASYN-RXN:NIL | NAD + PROPIONYL-COA → ACRYLYL-COA + NADH + H+ | peroxisome | 1.3.99.3 | - | -
RXN-6383:NIL | 3-HYDROXY-PROPIONYL-COA ⇌ ACRYLYL-COA + H2O + 4 H+ | peroxisome | 4.2.1.17 | - | -
RXN-6384:NIL | 3-HYDROXY-PROPIONYL-COA + H2O → 5 H+ + CO-A + 3-HYDROXY-PROPIONATE | peroxisome | 3.1.2.4 | - | -
3-HYDROXYPROPIONATE-DEHYDROGENASE-RXN:NIL | 3-HYDROXY-PROPIONATE + NAD → MALONATE-S-ALD + H+ + NADH | mitochondrion | 1.1.1.59 | - | -

Subsystem: &amp